One subsystem of EMBL GEMs Weissella koreensis KACC 15510, a genome-scale metabolic model of Weissella koreensis KACC 15510: 5 reactions and 4 genes.
The model file names no subsystems; reactions are grouped by the subsystem or pathway that their identifiers have in BiGG, VMH, KEGG or MetaCyc, so a group may be only a fragment of its pathway.

1. Arabinose reductase, EC 1.1.1.2, 1.1.1.21
   L-Arabinose + H+ + Nicotinamide adenine dinucleotide phosphate - reduced <=> Nicotinamide adenine dinucleotide phosphate + L Arabinitol  (cytosol)
   Genes: WKK_RS05885 [WP_013989760_1]

2. Glyoxalate carboligase, EC 4.1.1.47
   2 Glyoxylate + H+ => CO2 + 2 Hydroxy 3 oxopropanoate  (cytosol)
   Genes: spxB [WP_013989071_1]

3. 2 hydroxy 3 oxopropionate reductase  NAD, EC 1.1.1, 1.1.1.60
   (R)-Glycerate + Nicotinamide adenine dinucleotide <=> H+ + Nicotinamide adenine dinucleotide - reduced + 2 Hydroxy 3 oxopropanoate  (cytosol)
   Genes: WKK_RS01645 [WP_013989244_1]

4. Gluconokinase, EC 2.7.1.12
   ATP + D Gluconate => 6-Phospho-D-gluconate + ADP + H+  (cytosol)
   Genes: gntK [WP_006845196_1]

5. D sorbitol dehydrogenase, EC 1.1.99.21
   Flavin adenine dinucleotide oxidized + D-Sorbitol <=> Flavin adenine dinucleotide reduced + L Sorbose  (cytosol)

Genes: WKK_RS05885, spxB, gntK, WKK_RS01645

Subsystem: Carbohydrates and related molecules